Glycolysis / Gluconeogenesis in an organism or community that the file does not name
Subsystem of P3_G9 (Mvgnu/glyclact), a genome-scale metabolic model of an organism or community that the file does not name. It holds 25 reactions and 42 genes.
The model file names no subsystems; reactions are grouped by the subsystem or pathway that their identifiers have in BiGG, VMH, KEGG or MetaCyc, so a group may be only a fragment of its pathway.

1. Alcohol dehydrogenase (ethanol, NADP), EC 1.1.1.1, 1.1.1.184, 1.1.1.2, 1.1.1.21, 1.1.1.71
   Ethanol + NADP+ <=> Acetaldehyde + H+ + NADPH  (cytosol)
   Genes: FAFGDGMC_01370

2. Enolase, EC 4.2.1.11
   D-Glycerate 2-phosphate <=> H2O + Phosphoenolpyruvate  (cytosol)
   Genes: FAFGDGMC_05442

3. Pyruvate kinase, EC 2.7.1.40
   ADP + H+ + Phosphoenolpyruvate => ATP + Pyruvate  (cytosol)
   Genes: FAFGDGMC_04924 or FAFGDGMC_05133 or FAFGDGMC_06295

4. L-lactate dehydrogenase, EC 1.1.1.27
   L-Lactate + NAD+ <=> H+ + NADH + Pyruvate  (cytosol)
   Genes: FAFGDGMC_03128

5. Pyruvate dehydrogenase, EC 1.2.1.51, 1.2.4.1, 1.8.1.4, 2.3.1.12
   CoA + NAD+ + Pyruvate => Acetyl-CoA + CO2 + NADH  (cytosol)
   Genes: FAFGDGMC_00219 and FAFGDGMC_00220 and FAFGDGMC_00221 and FAFGDGMC_00222

6. Phosphoenolpyruvate synthase, EC 2.7.9.2
   ATP + H2O + Pyruvate => AMP + 2 H+ + Phosphoenolpyruvate + Phosphate  (cytosol)
   Genes: FAFGDGMC_02194 or FAFGDGMC_06567 or FAFGDGMC_06568

7. Glucose-1-phosphatase, EC 3.1.3.10
   D-Glucose 1-phosphate + H2O => D-Glucose + Phosphate  (cytosol)
   Genes: FAFGDGMC_01209

8. Hexokinase (D-glucose:ATP), EC 2.7.1.1, 2.7.1.2
   ATP + D-Glucose => ADP + D-Glucose 6-phosphate + H+  (cytosol)
   Genes: FAFGDGMC_00109 or FAFGDGMC_03571 or FAFGDGMC_04783 or FAFGDGMC_05430

9. Glucose-6-phosphate phosphatase, EC 3.1.3.58, 3.1.3.9
   D-Glucose 6-phosphate + H2O => D-Glucose + Phosphate  (cytosol)
   Genes: FAFGDGMC_02942

10. Glucose-6-phosphate isomerase, EC 5.3.1.9
   D-Glucose 6-phosphate <=> D-Fructose 6-phosphate  (cytosol)
   Genes: FAFGDGMC_01215

11. Glucose 6 phosphate isomerase, EC 5.3.1.9
   Beta D glucose 6 phosphate <=> D-Fructose 6-phosphate  (cytosol)
   Genes: FAFGDGMC_01215

12. Phosphofructokinase, EC 2.7.1.11
   ATP + D-Fructose 6-phosphate => ADP + D-Fructose 1,6-bisphosphate + H+  (cytosol)
   Genes: FAFGDGMC_02871

13. Fructose-bisphosphate aldolase, EC 4.1.2.13
   D-Fructose 1,6-bisphosphate <=> Dihydroxyacetone phosphate + Glyceraldehyde 3-phosphate  (cytosol)
   Genes: FAFGDGMC_03662

14. Triose-phosphate isomerase, EC 5.3.1.1
   Dihydroxyacetone phosphate <=> Glyceraldehyde 3-phosphate  (cytosol)
   Genes: FAFGDGMC_05440

15. Glyceraldehyde-3-phosphate dehydrogenase, EC 1.2.1.12, 1.2.1.59
   Glyceraldehyde 3-phosphate + NAD+ + Phosphate <=> 3-Phospho-D-glyceroyl phosphate + H+ + NADH  (cytosol)
   Genes: FAFGDGMC_00917 or FAFGDGMC_05438

16. Glyceraldehyde-3-phosphate dehydrogenase (NAD(P)+) (phosphorylating), EC 1.2.1.13, 1.2.1.59
   3-Phospho-D-glyceroyl phosphate + H+ + NADPH => Glyceraldehyde 3-phosphate + NADP+ + Phosphate  (cytosol)
   Genes: FAFGDGMC_00917

17. Phosphoglycerate kinase, EC 2.7.2.3
   3-Phospho-D-glycerate + ATP <=> 3-Phospho-D-glyceroyl phosphate + ADP  (cytosol)
   Genes: FAFGDGMC_05439

18. Fructose-bisphosphatase, EC 3.1.3.11
   D-Fructose 1,6-bisphosphate + H2O => D-Fructose 6-phosphate + Phosphate  (cytosol)
   Genes: FAFGDGMC_01209 or FAFGDGMC_06216

19. Glucose-6-phosphateisomerase,glycosome
   Alpha-D-glucose 6 phosphate <=> D-Fructose 6-phosphate  (cytosol)
   Genes: FAFGDGMC_01215

20. Glycine-cleavage complex, EC 1.8.1.4
   Dihydrolipolprotein H2S2X + NAD+ => H+ + Lipoylprotein S2X + NADH  (cytosol)
   Genes: FAFGDGMC_04631 and FAFGDGMC_04632

21. Glucose-1-phosphate adenylyltransferase, EC 2.7.7.27
   ATP + D-Glucose 1-phosphate + H+ => ADPglucose + Diphosphate  (cytosol)
   Genes: FAFGDGMC_02736 or FAFGDGMC_02737 or FAFGDGMC_05887 or FAFGDGMC_06213

22. Phosphoglucomutase, EC 5.4.2.2, 5.4.2.5
   D-Glucose 1-phosphate <=> Alpha-D-glucose 6 phosphate  (cytosol)
   Genes: FAFGDGMC_03401

23. Phosphoglycerate mutase, EC 5.4.2.1, 5.4.2.11, 5.4.2.12
   D-Glycerate 2-phosphate <=> 3-Phospho-D-glycerate  (cytosol)
   Genes: FAFGDGMC_00685 or FAFGDGMC_00782 or FAFGDGMC_03241 or FAFGDGMC_04877 or FAFGDGMC_05441 or FAFGDGMC_05553

24. 1,4-alpha-glucan branching enzyme (glycogen -> bglycogen), EC 2.4.1.18
   Glycogen C6H10O5 => Branching glycogen  (cytosol)
   Genes: FAFGDGMC_02738 or FAFGDGMC_05886

25. Glycogen debranching enzyme (bglycogen -> glycogen), EC 2.4.1.18
   Branching glycogen => Glycogen C6H10O5  (cytosol)